A KEGG organism pathway
Organism: Shewanella frigidimarina (Prokaryotes > Bacteria > other Gammaproteobacteria > Shewanella)
Derived from the reference map by orthology, which does not show that the pathway is active here.

## Reaction sequence 1
(1) Acetyl-[acyl-carrier protein] + Malonyl-[acyl-carrier protein] => Acetoacetyl-[acp]. Acetyl-[acyl-carrier protein] + Malonyl-[acyl-carrier protein] <=> Acetoacetyl-[acp] + CO2 + Acyl-carrier protein (R04355, EC 2.3.1.179, 2.3.1.41). Catalysed by 3-oxoacyl-[acyl-carrier-protein] synthase I: Sfri_0340, Sfri_1391; 3-oxoacyl-[acyl-carrier-protein] synthase II: Sfri_0337, Sfri_1501.
(2) Acetoacetyl-[acp] => (3R)-3-Hydroxybutanoyl-[acyl-carrier protein]. (3R)-3-Hydroxybutanoyl-[acyl-carrier protein] + NADP+ <=> Acetoacetyl-[acp] + NADPH + H+ (R04533, EC 1.1.1.100). Catalysed by 3-oxoacyl-[acyl-carrier protein] reductase: Sfri_0338, Sfri_1344, Sfri_1499.
(3) (3R)-3-Hydroxybutanoyl-[acyl-carrier protein] => But-2-enoyl-[acyl-carrier protein]. (3R)-3-Hydroxybutanoyl-[acyl-carrier protein] <=> But-2-enoyl-[acyl-carrier protein] + H2O (R04428, EC 4.2.1.59). Catalysed by 3-hydroxyacyl-[acyl-carrier protein] dehydratase / trans-2-decenoyl-[acyl-carrier protein] isomerase: Sfri_2656; 3-hydroxyacyl-[acyl-carrier-protein] dehydratase: Sfri_1281.
(4) But-2-enoyl-[acyl-carrier protein] => Butyryl-[acp]. Butyryl-[acp] + NAD+ <=> But-2-enoyl-[acyl-carrier protein] + NADH + H+ (R04429, EC 1.3.1.9). Catalysed by enoyl-[acyl-carrier protein] reductase / trans-2-enoyl-CoA reductase (NAD+): Sfri_2585.
(5) Butyryl-[acp] + Malonyl-[acyl-carrier protein] => 3-Oxohexanoyl-[acp]. Butyryl-[acp] + Malonyl-[acyl-carrier protein] <=> 3-Oxohexanoyl-[acp] + CO2 + Acyl-carrier protein (R04952, EC 2.3.1.179, 2.3.1.41). Catalysed by 3-oxoacyl-[acyl-carrier-protein] synthase I: Sfri_0340, Sfri_1391; 3-oxoacyl-[acyl-carrier-protein] synthase II: Sfri_0337, Sfri_1501.
(6) 3-Oxohexanoyl-[acp] => (3R)-3-Hydroxyhexanoyl-[acyl-carrier protein]. (3R)-3-Hydroxyhexanoyl-[acyl-carrier protein] + NADP+ <=> 3-Oxohexanoyl-[acp] + NADPH + H+ (R04953, EC 1.1.1.100). Catalysed by 3-oxoacyl-[acyl-carrier protein] reductase: Sfri_0338, Sfri_1344, Sfri_1499.
(7) (3R)-3-Hydroxyhexanoyl-[acyl-carrier protein] => trans-Hex-2-enoyl-[acp]. (3R)-3-Hydroxyhexanoyl-[acyl-carrier protein] <=> trans-Hex-2-enoyl-[acp] + H2O (R04954, EC 4.2.1.59). Catalysed by 3-hydroxyacyl-[acyl-carrier protein] dehydratase / trans-2-decenoyl-[acyl-carrier protein] isomerase: Sfri_2656; 3-hydroxyacyl-[acyl-carrier-protein] dehydratase: Sfri_1281.
(8) trans-Hex-2-enoyl-[acp] => Hexanoyl-[acp]. Hexanoyl-[acp] + NAD+ <=> trans-Hex-2-enoyl-[acp] + NADH + H+ (R04955, EC 1.3.1.9). Catalysed by enoyl-[acyl-carrier protein] reductase / trans-2-enoyl-CoA reductase (NAD+): Sfri_2585.
(9) Hexanoyl-[acp] + Malonyl-[acyl-carrier protein] => 3-Oxooctanoyl-[acp]. Hexanoyl-[acp] + Malonyl-[acyl-carrier protein] <=> 3-Oxooctanoyl-[acp] + CO2 + Acyl-carrier protein (R04957, EC 2.3.1.179, 2.3.1.41). Catalysed by 3-oxoacyl-[acyl-carrier-protein] synthase I: Sfri_0340, Sfri_1391; 3-oxoacyl-[acyl-carrier-protein] synthase II: Sfri_0337, Sfri_1501.
(10) 3-Oxooctanoyl-[acp] => (3R)-3-Hydroxyoctanoyl-[acyl-carrier protein]. (3R)-3-Hydroxyoctanoyl-[acyl-carrier protein] + NADP+ <=> 3-Oxooctanoyl-[acp] + NADPH + H+ (R04536, EC 1.1.1.100). Catalysed by 3-oxoacyl-[acyl-carrier protein] reductase: Sfri_0338, Sfri_1344, Sfri_1499.
(11) (3R)-3-Hydroxyoctanoyl-[acyl-carrier protein] => trans-Oct-2-enoyl-[acp]. (3R)-3-Hydroxyoctanoyl-[acyl-carrier protein] <=> trans-Oct-2-enoyl-[acp] + H2O (R04537, EC 4.2.1.59). Catalysed by 3-hydroxyacyl-[acyl-carrier protein] dehydratase / trans-2-decenoyl-[acyl-carrier protein] isomerase: Sfri_2656; 3-hydroxyacyl-[acyl-carrier-protein] dehydratase: Sfri_1281.
(12) trans-Oct-2-enoyl-[acp] => Octanoyl-[acp]. Octanoyl-[acp] + NAD+ <=> trans-Oct-2-enoyl-[acp] + NADH + H+ (R04958, EC 1.3.1.9). Catalysed by enoyl-[acyl-carrier protein] reductase / trans-2-enoyl-CoA reductase (NAD+): Sfri_2585.
(13) Octanoyl-[acp] + Malonyl-[acyl-carrier protein] => 3-Oxodecanoyl-[acp]. Octanoyl-[acp] + Malonyl-[acyl-carrier protein] <=> 3-Oxodecanoyl-[acp] + CO2 + Acyl-carrier protein (R04960, EC 2.3.1.179, 2.3.1.41). Catalysed by 3-oxoacyl-[acyl-carrier-protein] synthase I: Sfri_0340, Sfri_1391; 3-oxoacyl-[acyl-carrier-protein] synthase II: Sfri_0337, Sfri_1501.
(14) 3-Oxodecanoyl-[acp] => (3R)-3-Hydroxydecanoyl-[acyl-carrier protein]. (3R)-3-Hydroxydecanoyl-[acyl-carrier protein] + NADP+ <=> 3-Oxodecanoyl-[acp] + NADPH (R04534, EC 1.1.1.100). Catalysed by 3-oxoacyl-[acyl-carrier protein] reductase: Sfri_0338, Sfri_1344, Sfri_1499.
(15) (3R)-3-Hydroxydecanoyl-[acyl-carrier protein] => trans-Dec-2-enoyl-[acp]. (3R)-3-Hydroxydecanoyl-[acyl-carrier protein] <=> trans-Dec-2-enoyl-[acp] + H2O (R04535, EC 4.2.1.59). Catalysed by 3-hydroxyacyl-[acyl-carrier protein] dehydratase / trans-2-decenoyl-[acyl-carrier protein] isomerase: Sfri_2656; 3-hydroxyacyl-[acyl-carrier-protein] dehydratase: Sfri_1281.
(16) trans-Dec-2-enoyl-[acp] => Decanoyl-[acp]. Decanoyl-[acp] + NAD+ <=> trans-Dec-2-enoyl-[acp] + NADH + H+ (R04961, EC 1.3.1.9). Catalysed by enoyl-[acyl-carrier protein] reductase / trans-2-enoyl-CoA reductase (NAD+): Sfri_2585.
(17) Decanoyl-[acp] + Malonyl-[acyl-carrier protein] => 3-Oxododecanoyl-[acp]. Decanoyl-[acp] + Malonyl-[acyl-carrier protein] <=> 3-Oxododecanoyl-[acp] + CO2 + Acyl-carrier protein (R04963, EC 2.3.1.179, 2.3.1.41). Catalysed by 3-oxoacyl-[acyl-carrier-protein] synthase I: Sfri_0340, Sfri_1391; 3-oxoacyl-[acyl-carrier-protein] synthase II: Sfri_0337, Sfri_1501.
(18) 3-Oxododecanoyl-[acp] => (3R)-3-Hydroxydodecanoyl-[acyl-carrier protein]. (3R)-3-Hydroxydodecanoyl-[acyl-carrier protein] + NADP+ <=> 3-Oxododecanoyl-[acp] + NADPH + H+ (R04964, EC 1.1.1.100). Catalysed by 3-oxoacyl-[acyl-carrier protein] reductase: Sfri_0338, Sfri_1344, Sfri_1499.
(19) (3R)-3-Hydroxydodecanoyl-[acyl-carrier protein] => trans-Dodec-2-enoyl-[acp]. (3R)-3-Hydroxydodecanoyl-[acyl-carrier protein] <=> trans-Dodec-2-enoyl-[acp] + H2O (R04965, EC 4.2.1.59). Catalysed by 3-hydroxyacyl-[acyl-carrier protein] dehydratase / trans-2-decenoyl-[acyl-carrier protein] isomerase: Sfri_2656; 3-hydroxyacyl-[acyl-carrier-protein] dehydratase: Sfri_1281.
(20) trans-Dodec-2-enoyl-[acp] => Dodecanoyl-[acyl-carrier protein]. Dodecanoyl-[acyl-carrier protein] + NAD+ <=> trans-Dodec-2-enoyl-[acp] + NADH + H+ (R04724, EC 1.3.1.9). Catalysed by enoyl-[acyl-carrier protein] reductase / trans-2-enoyl-CoA reductase (NAD+): Sfri_2585.
(21) Dodecanoyl-[acyl-carrier protein] + Malonyl-[acyl-carrier protein] => 3-Oxotetradecanoyl-[acp]. Dodecanoyl-[acyl-carrier protein] + Malonyl-[acyl-carrier protein] <=> 3-Oxotetradecanoyl-[acp] + CO2 + Acyl-carrier protein (R04726, EC 2.3.1.179, 2.3.1.41). Catalysed by 3-oxoacyl-[acyl-carrier-protein] synthase I: Sfri_0340, Sfri_1391; 3-oxoacyl-[acyl-carrier-protein] synthase II: Sfri_0337, Sfri_1501.
(22) 3-Oxotetradecanoyl-[acp] => (3R)-3-Hydroxytetradecanoyl-[acyl-carrier protein]. (3R)-3-Hydroxytetradecanoyl-[acyl-carrier protein] + NADP+ <=> 3-Oxotetradecanoyl-[acp] + NADPH + H+ (R04566, EC 1.1.1.100). Catalysed by 3-oxoacyl-[acyl-carrier protein] reductase: Sfri_0338, Sfri_1344, Sfri_1499.
(23) (3R)-3-Hydroxytetradecanoyl-[acyl-carrier protein] => trans-Tetradec-2-enoyl-[acp]. (3R)-3-Hydroxytetradecanoyl-[acyl-carrier protein] <=> trans-Tetradec-2-enoyl-[acp] + H2O (R04568, EC 4.2.1.59). Catalysed by 3-hydroxyacyl-[acyl-carrier protein] dehydratase / trans-2-decenoyl-[acyl-carrier protein] isomerase: Sfri_2656; 3-hydroxyacyl-[acyl-carrier-protein] dehydratase: Sfri_1281.
(24) trans-Tetradec-2-enoyl-[acp] => Tetradecanoyl-[acp]. Tetradecanoyl-[acp] + NAD+ <=> trans-Tetradec-2-enoyl-[acp] + NADH + H+ (R04966, EC 1.3.1.9). Catalysed by enoyl-[acyl-carrier protein] reductase / trans-2-enoyl-CoA reductase (NAD+): Sfri_2585.
(25) Tetradecanoyl-[acp] + Malonyl-[acyl-carrier protein] => 3-Oxohexadecanoyl-[acp]. Tetradecanoyl-[acp] + Malonyl-[acyl-carrier protein] <=> 3-Oxohexadecanoyl-[acp] + CO2 + Acyl-carrier protein (R04968, EC 2.3.1.179, 2.3.1.41). Catalysed by 3-oxoacyl-[acyl-carrier-protein] synthase I: Sfri_0340, Sfri_1391; 3-oxoacyl-[acyl-carrier-protein] synthase II: Sfri_0337, Sfri_1501.
(26) 3-Oxohexadecanoyl-[acp] => (3R)-3-Hydroxypalmitoyl-[acyl-carrier protein]. (3R)-3-Hydroxypalmitoyl-[acyl-carrier protein] + NADP+ <=> 3-Oxohexadecanoyl-[acp] + NADPH + H+ (R04543, EC 1.1.1.100). Catalysed by 3-oxoacyl-[acyl-carrier protein] reductase: Sfri_0338, Sfri_1344, Sfri_1499.
(27) (3R)-3-Hydroxypalmitoyl-[acyl-carrier protein] => trans-Hexadec-2-enoyl-[acp]. (3R)-3-Hydroxypalmitoyl-[acyl-carrier protein] <=> trans-Hexadec-2-enoyl-[acp] + H2O (R04544, EC 4.2.1.59). Catalysed by 3-hydroxyacyl-[acyl-carrier protein] dehydratase / trans-2-decenoyl-[acyl-carrier protein] isomerase: Sfri_2656; 3-hydroxyacyl-[acyl-carrier-protein] dehydratase: Sfri_1281.
(28) trans-Hexadec-2-enoyl-[acp] => Hexadecanoyl-[acp]. Hexadecanoyl-[acp] + NAD+ <=> trans-Hexadec-2-enoyl-[acp] + NADH + H+ (R04969, EC 1.3.1.9). Catalysed by enoyl-[acyl-carrier protein] reductase / trans-2-enoyl-CoA reductase (NAD+): Sfri_2585.

## Reaction sequence 2 (genes listed for only part of it)
(1) Palmitoyl-CoA => trans-Hexadec-2-enoyl-CoA. Palmitoyl-CoA + FAD <=> trans-Hexadec-2-enoyl-CoA + FADH2 (R01279, EC 1.3.8.7, 1.3.99.-). Catalysed by acyl-CoA dehydrogenase: Sfri_2069, Sfri_2214; acyl-CoA dehydrogenase: Sfri_1869, Sfri_1889.
(2) trans-Hexadec-2-enoyl-CoA <=> (S)-3-Hydroxyhexadecanoyl-CoA. (S)-3-Hydroxyhexadecanoyl-CoA <=> trans-Hexadec-2-enoyl-CoA + H2O (R04738, EC 4.2.1.17). Catalysed by 3-hydroxyacyl-CoA dehydrogenase / enoyl-CoA hydratase / 3-hydroxybutyryl-CoA epimerase: Sfri_2676; 3-hydroxyacyl-CoA dehydrogenase / enoyl-CoA hydratase / 3-hydroxybutyryl-CoA epimerase / enoyl-CoA isomerase: Sfri_0013.
(3) (S)-3-Hydroxyhexadecanoyl-CoA <=> 3-Oxopalmitoyl-CoA. (S)-3-Hydroxyhexadecanoyl-CoA + NAD+ <=> 3-Oxopalmitoyl-CoA + NADH + H+ (R04737, EC 1.1.1.35). Catalysed by 3-hydroxyacyl-CoA dehydrogenase / enoyl-CoA hydratase / 3-hydroxybutyryl-CoA epimerase: Sfri_2676; 3-hydroxyacyl-CoA dehydrogenase / enoyl-CoA hydratase / 3-hydroxybutyryl-CoA epimerase / enoyl-CoA isomerase: Sfri_0013.
(4) 3-Oxopalmitoyl-CoA <=> Tetradecanoyl-CoA + Acetyl-CoA. Tetradecanoyl-CoA + Acetyl-CoA <=> CoA + 3-Oxopalmitoyl-CoA (R03991, EC 2.3.1.16). Catalysed by acetyl-CoA acyltransferase: Sfri_0012, Sfri_2677.
(5) Tetradecanoyl-CoA => trans-Tetradec-2-enoyl-CoA. Tetradecanoyl-CoA + FAD <=> trans-Tetradec-2-enoyl-CoA + FADH2 (R03990, EC 1.3.8.7, 1.3.99.-). Catalysed by acyl-CoA dehydrogenase: Sfri_2069, Sfri_2214; acyl-CoA dehydrogenase: Sfri_1869, Sfri_1889.
(6) trans-Tetradec-2-enoyl-CoA <=> (S)-3-Hydroxytetradecanoyl-CoA. (S)-3-Hydroxytetradecanoyl-CoA <=> trans-Tetradec-2-enoyl-CoA + H2O (R04740, EC 4.2.1.17). Catalysed by 3-hydroxyacyl-CoA dehydrogenase / enoyl-CoA hydratase / 3-hydroxybutyryl-CoA epimerase: Sfri_2676; 3-hydroxyacyl-CoA dehydrogenase / enoyl-CoA hydratase / 3-hydroxybutyryl-CoA epimerase / enoyl-CoA isomerase: Sfri_0013.
(7) (S)-3-Hydroxytetradecanoyl-CoA <=> 3-Oxotetradecanoyl-CoA. (S)-3-Hydroxytetradecanoyl-CoA + NAD+ <=> 3-Oxotetradecanoyl-CoA + NADH (R04739, EC 1.1.1.35). Catalysed by 3-hydroxyacyl-CoA dehydrogenase / enoyl-CoA hydratase / 3-hydroxybutyryl-CoA epimerase: Sfri_2676; 3-hydroxyacyl-CoA dehydrogenase / enoyl-CoA hydratase / 3-hydroxybutyryl-CoA epimerase / enoyl-CoA isomerase: Sfri_0013.
(8) 3-Oxotetradecanoyl-CoA <=> Lauroyl-CoA + Acetyl-CoA. Lauroyl-CoA + Acetyl-CoA <=> CoA + 3-Oxotetradecanoyl-CoA (R03858, EC 2.3.1.16). Catalysed by acetyl-CoA acyltransferase: Sfri_0012, Sfri_2677.
(9) Lauroyl-CoA => 2-trans-Dodecenoyl-CoA. Lauroyl-CoA + FAD <=> 2-trans-Dodecenoyl-CoA + FADH2 (R03857, EC 1.3.8.7, 1.3.99.-). Catalysed by acyl-CoA dehydrogenase: Sfri_2069, Sfri_2214; acyl-CoA dehydrogenase: Sfri_1869, Sfri_1889.
(10) 2-trans-Dodecenoyl-CoA <=> (S)-3-Hydroxydodecanoyl-CoA. (S)-3-Hydroxydodecanoyl-CoA <=> 2-trans-Dodecenoyl-CoA + H2O (R04170, EC 4.2.1.17). Catalysed by 3-hydroxyacyl-CoA dehydrogenase / enoyl-CoA hydratase / 3-hydroxybutyryl-CoA epimerase: Sfri_2676; 3-hydroxyacyl-CoA dehydrogenase / enoyl-CoA hydratase / 3-hydroxybutyryl-CoA epimerase / enoyl-CoA isomerase: Sfri_0013.
(11) (S)-3-Hydroxydodecanoyl-CoA <=> 3-Oxododecanoyl-CoA. (S)-3-Hydroxydodecanoyl-CoA + NAD+ <=> 3-Oxododecanoyl-CoA + NADH + H+ (R04741, EC 1.1.1.35). Catalysed by 3-hydroxyacyl-CoA dehydrogenase / enoyl-CoA hydratase / 3-hydroxybutyryl-CoA epimerase: Sfri_2676; 3-hydroxyacyl-CoA dehydrogenase / enoyl-CoA hydratase / 3-hydroxybutyryl-CoA epimerase / enoyl-CoA isomerase: Sfri_0013.
(12) 3-Oxododecanoyl-CoA <=> Decanoyl-CoA + Acetyl-CoA. Decanoyl-CoA + Acetyl-CoA <=> CoA + 3-Oxododecanoyl-CoA (R04742, EC 2.3.1.16). Catalysed by acetyl-CoA acyltransferase: Sfri_0012, Sfri_2677.
(13) Decanoyl-CoA => trans-Dec-2-enoyl-CoA. Decanoyl-CoA + FAD <=> trans-Dec-2-enoyl-CoA + FADH2 (R04754, EC 1.3.8.7, 1.3.99.-). Catalysed by acyl-CoA dehydrogenase: Sfri_2069, Sfri_2214; acyl-CoA dehydrogenase: Sfri_1869, Sfri_1889.
(14) trans-Dec-2-enoyl-CoA <=> (S)-Hydroxydecanoyl-CoA. (S)-Hydroxydecanoyl-CoA <=> trans-Dec-2-enoyl-CoA + H2O (R04744, EC 4.2.1.17). Catalysed by 3-hydroxyacyl-CoA dehydrogenase / enoyl-CoA hydratase / 3-hydroxybutyryl-CoA epimerase: Sfri_2676; 3-hydroxyacyl-CoA dehydrogenase / enoyl-CoA hydratase / 3-hydroxybutyryl-CoA epimerase / enoyl-CoA isomerase: Sfri_0013.
(15) (S)-Hydroxydecanoyl-CoA <=> 3-Oxodecanoyl-CoA. Reaction R04743. No gene is listed for this step.
(16) 3-Oxodecanoyl-CoA <=> Octanoyl-CoA + Acetyl-CoA. Octanoyl-CoA + Acetyl-CoA <=> CoA + 3-Oxodecanoyl-CoA (R03778, EC 2.3.1.16). Catalysed by acetyl-CoA acyltransferase: Sfri_0012, Sfri_2677.
(17) Octanoyl-CoA => trans-Oct-2-enoyl-CoA. Octanoyl-CoA + FAD <=> trans-Oct-2-enoyl-CoA + FADH2 (R03777, EC 1.3.8.7, 1.3.99.-). Catalysed by acyl-CoA dehydrogenase: Sfri_2069, Sfri_2214; acyl-CoA dehydrogenase: Sfri_1869, Sfri_1889.
(18) trans-Oct-2-enoyl-CoA <=> (S)-3-Hydroxyoctanoyl-CoA. (S)-3-Hydroxyoctanoyl-CoA <=> trans-Oct-2-enoyl-CoA + H2O (R04746, EC 4.2.1.17). Catalysed by 3-hydroxyacyl-CoA dehydrogenase / enoyl-CoA hydratase / 3-hydroxybutyryl-CoA epimerase: Sfri_2676; 3-hydroxyacyl-CoA dehydrogenase / enoyl-CoA hydratase / 3-hydroxybutyryl-CoA epimerase / enoyl-CoA isomerase: Sfri_0013.
(19) (S)-3-Hydroxyoctanoyl-CoA <=> 3-Oxooctanoyl-CoA. (S)-3-Hydroxyoctanoyl-CoA + NAD+ <=> 3-Oxooctanoyl-CoA + NADH + H+ (R04745, EC 1.1.1.35). Catalysed by 3-hydroxyacyl-CoA dehydrogenase / enoyl-CoA hydratase / 3-hydroxybutyryl-CoA epimerase: Sfri_2676; 3-hydroxyacyl-CoA dehydrogenase / enoyl-CoA hydratase / 3-hydroxybutyryl-CoA epimerase / enoyl-CoA isomerase: Sfri_0013.
(20) 3-Oxooctanoyl-CoA <=> Hexanoyl-CoA + Acetyl-CoA. Hexanoyl-CoA + Acetyl-CoA <=> CoA + 3-Oxooctanoyl-CoA (R04747, EC 2.3.1.16). Catalysed by acetyl-CoA acyltransferase: Sfri_0012, Sfri_2677.
(21) Hexanoyl-CoA => trans-Hex-2-enoyl-CoA. Hexanoyl-CoA + FAD <=> trans-Hex-2-enoyl-CoA + FADH2 (R04751, EC 1.3.8.7, 1.3.99.-). Catalysed by acyl-CoA dehydrogenase: Sfri_2069, Sfri_2214; acyl-CoA dehydrogenase: Sfri_1869, Sfri_1889.
(22) trans-Hex-2-enoyl-CoA <=> (S)-Hydroxyhexanoyl-CoA. (S)-Hydroxyhexanoyl-CoA <=> trans-Hex-2-enoyl-CoA + H2O (R04749, EC 4.2.1.17). Catalysed by 3-hydroxyacyl-CoA dehydrogenase / enoyl-CoA hydratase / 3-hydroxybutyryl-CoA epimerase: Sfri_2676; 3-hydroxyacyl-CoA dehydrogenase / enoyl-CoA hydratase / 3-hydroxybutyryl-CoA epimerase / enoyl-CoA isomerase: Sfri_0013.
(23) (S)-Hydroxyhexanoyl-CoA <=> 3-Oxohexanoyl-CoA. (S)-Hydroxyhexanoyl-CoA + NAD+ <=> 3-Oxohexanoyl-CoA + NADH + H+ (R04748, EC 1.1.1.35). Catalysed by 3-hydroxyacyl-CoA dehydrogenase / enoyl-CoA hydratase / 3-hydroxybutyryl-CoA epimerase: Sfri_2676; 3-hydroxyacyl-CoA dehydrogenase / enoyl-CoA hydratase / 3-hydroxybutyryl-CoA epimerase / enoyl-CoA isomerase: Sfri_0013.
(24) 3-Oxohexanoyl-CoA <=> Butanoyl-CoA + Acetyl-CoA. Acetyl-CoA + Butanoyl-CoA <=> CoA + 3-Oxohexanoyl-CoA (R01177, EC 2.3.1.16, 2.3.1.9). Catalysed by acetyl-CoA C-acetyltransferase: Sfri_1338, Sfri_2063; acetyl-CoA acyltransferase: Sfri_0012, Sfri_2677.
(25) Butanoyl-CoA <=> Crotonoyl-CoA. Butanoyl-CoA + FAD <=> FADH2 + Crotonoyl-CoA (R01175, EC 1.3.8.7, 1.3.99.-). Catalysed by acyl-CoA dehydrogenase: Sfri_2069, Sfri_2214; acyl-CoA dehydrogenase: Sfri_1869, Sfri_1889.
(26) Crotonoyl-CoA <=> (S)-3-Hydroxybutanoyl-CoA. (S)-3-Hydroxybutanoyl-CoA <=> Crotonoyl-CoA + H2O (R03026, EC 4.2.1.17). Catalysed by 3-hydroxyacyl-CoA dehydrogenase / enoyl-CoA hydratase / 3-hydroxybutyryl-CoA epimerase: Sfri_2676; 3-hydroxyacyl-CoA dehydrogenase / enoyl-CoA hydratase / 3-hydroxybutyryl-CoA epimerase / enoyl-CoA isomerase: Sfri_0013.
(27) (S)-3-Hydroxybutanoyl-CoA <=> Acetoacetyl-CoA. (S)-3-Hydroxybutanoyl-CoA + NAD+ <=> Acetoacetyl-CoA + NADH + H+ (R01975, EC 1.1.1.35). Catalysed by 3-hydroxyacyl-CoA dehydrogenase / enoyl-CoA hydratase / 3-hydroxybutyryl-CoA epimerase: Sfri_2676; 3-hydroxyacyl-CoA dehydrogenase / enoyl-CoA hydratase / 3-hydroxybutyryl-CoA epimerase / enoyl-CoA isomerase: Sfri_0013.
(28) Acetoacetyl-CoA <=> Acetyl-CoA. 2 Acetyl-CoA <=> CoA + Acetoacetyl-CoA (R00238, EC 2.3.1.16, 2.3.1.9). Catalysed by acetyl-CoA C-acetyltransferase: Sfri_1338, Sfri_2063; acetyl-CoA acyltransferase: Sfri_0012, Sfri_2677.

## Reaction sequence 3 (genes listed for only part of it)
(1) Acetyl-CoA => Malonyl-CoA. Reaction R00742. No gene is listed for this step.
(2) Malonyl-CoA => Malonyl-[acyl-carrier protein]. Malonyl-CoA + Acyl-carrier protein <=> CoA + Malonyl-[acyl-carrier protein] (R01626, EC 2.3.1.39). Catalysed by [acyl-carrier-protein] S-malonyltransferase: Sfri_1498.
(3) From the substrate of step 1: Acetyl-CoA => Acetyl-[acyl-carrier protein]. Reaction R01624. No gene is listed for this step.
(4) Acetyl-[acyl-carrier protein] + Malonyl-[acyl-carrier protein] => Acetoacetyl-[acp]. Reaction R04355 (Sfri_0340, Sfri_1391, Sfri_0337, Sfri_1501), as in step 1 of reaction sequence 1.
- Alternative to steps 3-4: Acetyl-CoA + Malonyl-[acyl-carrier protein] => Acetoacetyl-[acp]. Acetyl-CoA + Malonyl-[acyl-carrier protein] <=> Acetoacetyl-[acp] + CoA + CO2 (R10707, EC 2.3.1.180). Catalysed by 3-oxoacyl-[acyl-carrier-protein] synthase III: Sfri_1497, Sfri_1550.

## Further reactions
- Hexadecanoic acid => Palmitoyl-CoA. ATP + Hexadecanoic acid + CoA <=> AMP + Palmitoyl-CoA + Diphosphate (R01280, EC 6.2.1.3). Catalysed by long-chain-fatty-acid---CoA ligase: Sfri_0361, Sfri_1606, Sfri_1733, Sfri_1832, Sfri_2062, Sfri_3097, Sfri_3973.
- Hexadecanoyl-[acp] => 3-Oxostearoyl-[acp]. Hexadecanoyl-[acp] + Malonyl-[acyl-carrier protein] <=> 3-Oxostearoyl-[acp] + Acyl-carrier protein + CO2 (R07762, EC 2.3.1.179, 2.3.1.41). Catalysed by 3-oxoacyl-[acyl-carrier-protein] synthase I: Sfri_0340, Sfri_1391; 3-oxoacyl-[acyl-carrier-protein] synthase II: Sfri_0337, Sfri_1501.
- 3-Oxostearoyl-[acp] => (3R)-3-Hydroxyoctadecanoyl-[acyl-carrier protein]. 3-Oxostearoyl-[acp] + NADPH + H+ <=> (3R)-3-Hydroxyoctadecanoyl-[acyl-carrier protein] + NADP+ (R07763, EC 1.1.1.100). Catalysed by 3-oxoacyl-[acyl-carrier protein] reductase: Sfri_0338, Sfri_1344, Sfri_1499.
- (3R)-3-Hydroxyoctadecanoyl-[acyl-carrier protein] => (2E)-Octadecenoyl-[acp]. (3R)-3-Hydroxyoctadecanoyl-[acyl-carrier protein] <=> (2E)-Octadecenoyl-[acp] + H2O (R07764, EC 2.3.1.-, 4.2.1.-). Catalysed by 3-hydroxyacyl-[acyl-carrier-protein] dehydratase: Sfri_1281.
- Links Stearoyl-CoA and Oleoyl-CoA. Stearoyl-CoA + 2 Ferrocytochrome b5 + Oxygen + 2 H+ <=> Oleoyl-CoA + 2 Ferricytochrome b5 + 2 H2O (R02222, EC 1.14.19.1). Catalysed by stearoyl-CoA desaturase (Delta-9 desaturase): Sfri_0123.

This pathway is Fatty acid metabolism - Shewanella frigidimarina.
KEGG pathway sfr01212
Class: Pathway map

## Modules complete in this genome
- beta-Oxidation, acyl-CoA synthesis (M00086)
- Fatty acid biosynthesis, elongation (M00083)
- beta-Oxidation (M00087)
